# Cardiolipin Biosynthesis CL(i-13:0/i-12:0/i-14:0/i-19:0) (SMP0057041, PW057962)

Organism: Homo sapiens
Category: Disease

## Summary
Cardiolipin (CL) is an important component of the inner mitochondrial membrane where it constitutes about 20% of the total lipid composition. It is essential for the optimal function of numerous enzymes that are involved in mitochondrial energy metabolism. (Wikipedia) Cardiolipin biosynthesis occurs mainly in the mitochondria, but there also exists an alternative synthesis route for CDP-diacylglycerol that takes place in the endoplasmic reticulum. This second route may supplement this pathway. All membrane-localized enzymes are coloured dark green in the image. First, dihydroxyacetone phosphate (or glycerone phosphate) from glycolysis is used by the cytosolic enzyme glycerol-3-phosphate dehydrogenase [NAD(+)] to synthesize sn-glycerol 3-phosphate. Second, the mitochondrial outer membrane enzyme glycerol-3-phosphate acyltransferase esterifies an acyl-group to the sn-1 position of sn-glycerol 3-phosphate to form 1-acyl-sn-glycerol 3-phosphate (lysophosphatidic acid or LPA). Third, the enzyme 1-acyl-sn-glycerol-3-phosphate acyltransferase converts LPA into phosphatidic acid (PA or 1,2-diacyl-sn-glycerol 3-phosphate) by esterifying an acyl-group to the sn-2 position of the glycerol backbone. PA is then transferred to the inner mitochondrial membrane to continue cardiolipin synthesis. Fourth, magnesium-dependent phosphatidate cytidylyltransferase catalyzes the conversion of PA into CDP-diacylglycerol. Fifth, CDP-diacylglycerol--glycerol-3-phosphate 3-phosphatidyltransferase synthesizes phosphatidylglycerophosphate (PGP). Sixth, phosphatidylglycerophosphatase and protein-tyrosine phosphatase dephosphorylates PGP to form phosphatidylglycerol (PG). Last, cardiolipin synthase catalyzes the synthesis of cardiolipin by transferring a phosphatidyl group from a second CDP-diacylglycerol to PG. It requires a divalent metal cation cofactor. Newly synthesized cardiolipins undergo remodeling, a process carried out by the enzyme tafazzin. A mutated tafazzin gene disrupts this post-synthetic remodeling and causes Barth syndrome (BTHS), an X-linked human disease (PMID: 16973164). BTHS patients seem to lack acyl specificity and consequently, many potential cardiolipin species can exist (PMID: 16226238).

## Proteins
Phosphatidate cytidylyltransferase 2 (CDS2, O95674); Cardiolipin synthase (CRLS1, Q9UJA2); CDP-diacylglycerol--glycerol-3-phosphate 3-phosphatidyltransferase, mitochondrial (PGS1, Q32NB8); Glycerol-3-phosphate acyltransferase 1, mitochondrial (GPAM, Q9HCL2); Glycerol-3-phosphate dehydrogenase [NAD(+)], cytoplasmic (GPD1, P21695); Phosphatidylglycerophosphatase and protein-tyrosine phosphatase 1 (PTPMT1, Q8WUK0); 1-acyl-sn-glycerol-3-phosphate acyltransferase epsilon (AGPAT5, Q9NUQ2)

## Metabolites
CDP-DG(i-13:0/i-12:0); CDP-DG(i-14:0/i-19:0); CL(i-13:0/i-12:0/i-14:0/i-19:0); Coenzyme A; Cytidine monophosphate; Cytidine triphosphate; Dihydroxyacetone phosphate; Glycerol 3-phosphate; Hydrogen Ion; Isododecanoyl-CoA; Isotridecanoyl-CoA; LPA(i-13:0/0:0); NAD; NADH; PA(i-13:0/i-12:0); PG(i-13:0/i-12:0); PGP(i-13:0/i-12:0); Phosphate; Pyrophosphate; Water

## Steps
1. NADH + Dihydroxyacetone phosphate + Hydrogen Ion => NAD + Glycerol 3-phosphate; catalysed by Glycerol-3-phosphate dehydrogenase [NAD(+)], cytoplasmic (GPD1)
2. Isotridecanoyl-CoA + Glycerol 3-phosphate => Coenzyme A + LPA(i-13:0/0:0); catalysed by Glycerol-3-phosphate acyltransferase 1, mitochondrial (GPAM)
3. LPA(i-13:0/0:0) + Isododecanoyl-CoA => Coenzyme A + PA(i-13:0/i-12:0); catalysed by 1-acyl-sn-glycerol-3-phosphate acyltransferase epsilon (AGPAT5)
4. Cytidine triphosphate + PA(i-13:0/i-12:0) => CDP-DG(i-13:0/i-12:0) + Pyrophosphate; catalysed by Phosphatidate cytidylyltransferase 2 (CDS2); EC 2.7.7.41
5. CDP-DG(i-13:0/i-12:0) + Glycerol 3-phosphate => Cytidine monophosphate + PGP(i-13:0/i-12:0); catalysed by CDP-diacylglycerol--glycerol-3-phosphate 3-phosphatidyltransferase, mitochondrial (PGS1); EC 2.7.8.5
6. Water + PGP(i-13:0/i-12:0) => PG(i-13:0/i-12:0) + Phosphate; catalysed by Phosphatidylglycerophosphatase and protein-tyrosine phosphatase 1 (PTPMT1)
7. CDP-DG(i-14:0/i-19:0) + PG(i-13:0/i-12:0) => Cytidine monophosphate + CL(i-13:0/i-12:0/i-14:0/i-19:0); catalysed by Cardiolipin synthase (CRLS1)

## Linked pathways
Glycolysis via Dihydroxyacetone phosphate

## References
PMID 16678169, PMID 21173190, PMID 22409430, PMID 18238778, PMID 16460752, PMID 24549054, PMID 7772607, PMID 14702039, PMID 17974005